# Lipopolysaccharide biosynthesis - Chlamydia psittaci CP3
KEGG pathway cpsc00540
Organism: Chlamydia psittaci CP3 (Prokaryotes > Bacteria > Chlamydiota > Chlamydia)
Derived from the reference map by orthology, which does not show that the pathway is active here.
Class: Metabolism > Glycan biosynthesis and metabolism

KDO2-lipid A biosynthesis, Raetz pathway, LpxL-LpxM type (module M00060, partly present)
(1) UDP-N-acetyl-alpha-D-glucosamine => UDP-3-O-(3-hydroxytetradecanoyl)-N-acetylglucosamine. (3R)-3-Hydroxytetradecanoyl-[acyl-carrier protein] + UDP-N-acetyl-alpha-D-glucosamine <=> Acyl-carrier protein + UDP-3-O-(3-hydroxytetradecanoyl)-N-acetylglucosamine (R04567, EC 2.3.1.129). Catalysed by UDP-N-acetylglucosamine acyltransferase: lpxA (B711_0109).
(2) UDP-3-O-(3-hydroxytetradecanoyl)-N-acetylglucosamine => UDP-3-O-(3-hydroxytetradecanoyl)-D-glucosamine. UDP-3-O-(3-hydroxytetradecanoyl)-N-acetylglucosamine + H2O <=> UDP-3-O-(3-hydroxytetradecanoyl)-D-glucosamine + Acetate (R04587, EC 3.5.1.108). Catalysed by UDP-3-O-[3-hydroxymyristoyl] N-acetylglucosamine deacetylase: lpxC (B711_0107).
(3) UDP-3-O-(3-hydroxytetradecanoyl)-D-glucosamine => UDP-2,3-bis(3-hydroxytetradecanoyl)glucosamine. UDP-3-O-(3-hydroxytetradecanoyl)-D-glucosamine + (3R)-3-Hydroxytetradecanoyl-[acyl-carrier protein] <=> UDP-2,3-bis(3-hydroxytetradecanoyl)glucosamine + Acyl-carrier protein (R04550, EC 2.3.1.191). Catalysed by UDP-3-O-[3-hydroxymyristoyl] glucosamine N-acyltransferase: lpxD (B711_0556).
(4) UDP-2,3-bis(3-hydroxytetradecanoyl)glucosamine => Lipid X. Reaction R04549. No gene is listed for this step.
(5) UDP-2,3-bis(3-hydroxytetradecanoyl)glucosamine + Lipid X => Lipid A disaccharide. UDP-2,3-bis(3-hydroxytetradecanoyl)glucosamine + Lipid X <=> UDP + Lipid A disaccharide (R04606, EC 2.4.1.182). Catalysed by lipid-A-disaccharide synthase: lpxB (B711_0906).
(6) Lipid A disaccharide => 2,3,2'3'-Tetrakis(3-hydroxytetradecanoyl)-D-glucosaminyl-1,6-beta-D-glucosamine 1,4'-bisphosphate. ATP + Lipid A disaccharide <=> ADP + 2,3,2'3'-Tetrakis(3-hydroxytetradecanoyl)-D-glucosaminyl-1,6-beta-D-glucosamine 1,4'-bisphosphate (R04657, EC 2.7.1.130). Catalysed by tetraacyldisaccharide 4'-kinase: lpxK (B711_0250).
(7) 2,3,2'3'-Tetrakis(3-hydroxytetradecanoyl)-D-glucosaminyl-1,6-beta-D-glucosamine 1,4'-bisphosphate => 3-Deoxy-D-manno-octulosonyl-lipid IV(A). 2,3,2'3'-Tetrakis(3-hydroxytetradecanoyl)-D-glucosaminyl-1,6-beta-D-glucosamine 1,4'-bisphosphate + CMP-3-deoxy-D-manno-octulosonate <=> 3-Deoxy-D-manno-octulosonyl-lipid IV(A) + CMP (R04658, EC 2.4.99.12). Catalysed by 3-deoxy-D-manno-octulosonic-acid transferase: B711_0707.
(8) 3-Deoxy-D-manno-octulosonyl-lipid IV(A) => KDO2-lipid IVA. 3-Deoxy-D-manno-octulosonyl-lipid IV(A) + CMP-3-deoxy-D-manno-octulosonate <=> KDO2-lipid IVA + CMP (R05074, EC 2.4.99.13). Catalysed by 3-deoxy-D-manno-octulosonic-acid transferase: B711_0707.
(9) KDO2-lipid IVA => Lauroyl-KDO2-lipid IV(A). Reaction R05146. No gene is listed for this step.
(10) Lauroyl-KDO2-lipid IV(A) => KDO2-lipid A. Reaction R05075. No gene is listed for this step.

Further reactions
3-Deoxy-D-manno-octulosonyl-lipid IV(A) + CMP-3-deoxy-D-manno-octulosonate <=> Di[3-deoxy-D-manno-octulosonyl]-lipid IV(A) + CMP (R06285, EC 2.4.99.13). Catalysed by 3-deoxy-D-manno-octulosonic-acid transferase: B711_0707.

Other genes on the map
B711_0778: bacterial lipid
B711_0779: bacterial lipid
